# Bacterial chemotaxis - Burkholderia sp. HB1
KEGG pathway buq02030
Organism: Burkholderia sp. HB1 (Prokaryotes > Bacteria > Betaproteobacteria > Burkholderia)
Projected from a reference pathway through KEGG orthologs, so not all of it need apply to this organism.
Class: Cellular Processes > Cell motility

Interactions and regulation (reference wiring, genes placed by orthology)
AC233_17385 [cheA] activates AC233_17350 [cheY]/AC233_17390 [cheY], AC233_04730 [cheB] group (AC233_04730 [cheB], AC233_10570 [cheB], AC233_17355 [cheB], AC233_20505 [cheB], AC233_31275 [cheB], AC233_04720 [cheBR]) and AC233_05875 [cheV] by phosphorylation.
AC233_04730 [cheB] group activates and inhibits AC233_00945 [mcp] group (AC233_00945 [mcp], AC233_00960 [mcp], AC233_09005 [mcp], AC233_12515 [mcp], AC233_22650 [mcp], AC233_24015 [mcp], AC233_24910 [mcp], AC233_25750 [mcp], AC233_27285 [mcp], AC233_27310 [mcp], AC233_27740 [mcp], AC233_32045 [mcp], AC233_01885 [tsr], AC233_03370 [tsr], AC233_08795 [tsr], AC233_17375 [tsr], AC233_25800 [tsr], AC233_29165 [tsr], AC233_29910 [tsr]) by demethylation.
AC233_00945 [mcp] group activates the complex of AC233_17380 [cheW] + AC233_17385 [cheA].
AC233_17350 [cheY]/AC233_17390 [cheY] acts indirectly on the complex of AC233_17200 [fliN] + fliM + fliG.
AC233_17350 [cheY]/AC233_17390 [cheY] dissociates from AC233_20060 [cheC]/AC233_26230 [cheC].
AC233_20060 [cheC]/AC233_26230 [cheC] binds AC233_17360 [cheD].
AC233_17360 [cheD] activates AC233_00945 [mcp] group.
The complex of AC233_17200 [fliN] + fliM + fliG acts indirectly on the complex of AC233_17400 [motA]/AC233_23940 [motA]/AC233_29150 [motA] + AC233_17395 [motB]/AC233_23945 [motB]/AC233_29155 [motB].
AC233_17365 [cheR]/AC233_20510 [cheR]/AC233_04720 [cheBR] activates and inhibits AC233_00945 [mcp] group by methylation.
AC233_17345 [cheZ] inhibits AC233_17350 [cheY]/AC233_17390 [cheY] by dephosphorylation.
AC233_17200 [fliN] inhibits AC233_17350 [cheY]/AC233_17390 [cheY] by dephosphorylation.
D-Ribose activates AC233_03590 [rbsB] group (AC233_03590 [rbsB], AC233_06875 [rbsB], AC233_08820 [rbsB], AC233_10345 [rbsB], AC233_10470 [rbsB], AC233_11980 [rbsB], AC233_14685 [rbsB], AC233_20045 [rbsB], AC233_22445 [rbsB], AC233_25850 [rbsB], AC233_27305 [rbsB], AC233_27530 [rbsB], AC233_27555 [rbsB], AC233_29925 [rbsB], AC233_29965 [rbsB], AC233_32350 [rbsB], AC233_32420 [rbsB], AC233_32720 [rbsB]).
Dipeptide activates AC233_01190 [dppA]/AC233_17085 [dppA]/AC233_29650 [dppA].
Serine activates AC233_01885 [tsr] group (AC233_01885 [tsr], AC233_03370 [tsr], AC233_08795 [tsr], AC233_17375 [tsr], AC233_25800 [tsr], AC233_29165 [tsr], AC233_29910 [tsr]).
AC233_01885 [tsr] group activates the complex of AC233_17380 [cheW] + AC233_17385 [cheA].

Genes
AC233_00945: chemotaxis protein [K03406]
AC233_00960: chemotaxis protein [K03406]
AC233_09005: chemotaxis protein [K03406]
AC233_12515: chemotaxis protein [K03406]
AC233_22650: chemotaxis protein [K03406]
AC233_24015: membrane protein [K03406]
AC233_24910: chemotaxis protein [K03406]
AC233_25750: chemotaxis protein [K03406]
AC233_27285: chemotaxis protein [K03406]
AC233_27310: chemotaxis protein [K03406]
AC233_27740: chemotaxis protein [K03406]
AC233_32045: chemotaxis protein [K03406]
AC233_01885: chemotaxis protein [K05874]
AC233_03370: chemotaxis protein [K05874]
AC233_08795: membrane protein [K05874]
AC233_17375: chemotaxis protein [K05874]
AC233_25800: chemotaxis protein [K05874]
AC233_29165: chemotaxis protein [K05874]
AC233_29910: chemotaxis protein [K05874]
AC233_03590: ABC transporter substrate-binding protein [K10439]
AC233_06875: sugar ABC transporter substrate-binding protein [K10439]
AC233_08820: LacI family transcriptional regulator [K10439]
AC233_10345: sugar ABC transporter substrate-binding protein [K10439]
AC233_10470: sugar ABC transporter substrate-binding protein [K10439]
AC233_11980: LacI family transcriptional regulator [K10439]
AC233_14685: LacI family transcriptional regulator [K10439]
AC233_20045: sugar ABC transporter substrate-binding protein [K10439]
AC233_22445: LacI family transcriptional regulator [K10439]
AC233_25850: ABC transporter substrate-binding protein [K10439]
AC233_27305: sugar ABC transporter substrate-binding protein [K10439]
AC233_27530: ABC transporter substrate-binding protein [K10439]
AC233_27555: ABC transporter substrate-binding protein [K10439]
AC233_29925: LacI family transcriptional regulator [K10439]
AC233_29965: ATPase [K10439]
AC233_32350: sugar ABC transporter substrate-binding protein [K10439]
AC233_32420: LacI family transcriptional regulator [K10439]
AC233_32720: periplasmic sugar binding protein-like protein [K10439]
AC233_01190: peptide ABC transporter substrate-binding protein [K12368]
AC233_17085: peptide ABC transporter substrate-binding protein [K12368]
AC233_29650: peptide ABC transporter substrate-binding protein [K12368]
AC233_17385: chemotaxis protein CheA [K03407; EC 2.7.13.3]
AC233_17380: chemotaxis protein CheW [K03408]
AC233_17350: chemotaxis protein CheY [K03413]
AC233_17390: chemotaxis protein CheY [K03413]
AC233_20060: chemotaxis protein CheC [K03410]
AC233_26230: chemotaxis protein [K03410]
AC233_17345: chemotaxis protein CheZ [K03414]
AC233_04730: hypothetical protein [K03412; EC 3.1.1.61, 3.5.1.44]
AC233_10570: hypothetical protein [K03412; EC 3.1.1.61, 3.5.1.44]
AC233_17355: chemotaxis protein [K03412; EC 3.1.1.61, 3.5.1.44]
AC233_20505: chemotaxis protein CheB [K03412; EC 3.1.1.61, 3.5.1.44]
AC233_31275: hypothetical protein [K03412; EC 3.1.1.61, 3.5.1.44]
AC233_04720: chemotaxis protein CheR [K13924; EC 2.1.1.80, 3.1.1.61]
AC233_05875: chemotaxis protein CheV [K03415]
AC233_17360: chemotaxis protein CheD [K03411; EC 3.5.1.44]
AC233_17365: chemotaxis protein CheR [K00575; EC 2.1.1.80]
AC233_20510: chemotaxis protein CheR [K00575; EC 2.1.1.80]
fliG (AC233_17165): flagellar motor switch protein G [K02410]
fliM (AC233_17195): flagellar motor switch protein FliM [K02416]
AC233_17200: flagellar motor switch protein FliN [K02417]
AC233_17400: flagellar motor protein MotA [K02556]
AC233_23940: flagellar motor protein MotA [K02556]
AC233_29150: flagellar motor protein MotA [K02556]
AC233_17395: flagellar motor protein MotB [K02557]
AC233_23945: flagellar motor protein MotB [K02557]
AC233_29155: motility protein B [K02557]
